Shewanella_sp_A9_bc55_testmultiplegenomes (TheMEMOLab/SalmonMicrobialGenomeAtlas_SMGA): One carbon pool by folate
Organism: an organism or community that the file does not name
9 reactions and 10 genes.
The model file names no subsystems; reactions are grouped by the subsystem or pathway that their identifiers have in BiGG, VMH, KEGG or MetaCyc, so a group may be only a fragment of its pathway.

1. 5 6 7 8 tetrahydrofolate NADP plus oxidoreductase, EC 1.5.1.3
   NADP+ + 5,6,7,8-Tetrahydrofolate <=> H+ + NADPH + 7,8-Dihydrofolate  (cytosol)
   Genes: (Shewanella_sp._A9_bc55__testmultiplegenomes.RAST.CDS.758 or Shewanella_sp._A9_bc55__testmultiplegenomes.RAST.CDS.2917) or Shewanella_sp._A9_bc55__testmultiplegenomes.RAST.CDS.3888

2. dihydrofolate NADP plus oxidoreductase, EC 1.5.1.3
   NADP+ + 7,8-Dihydrofolate <=> H+ + NADPH + Folate  (cytosol)
   Genes: (Shewanella_sp._A9_bc55__testmultiplegenomes.RAST.CDS.2917 or Shewanella_sp._A9_bc55__testmultiplegenomes.RAST.CDS.758) or Shewanella_sp._A9_bc55__testmultiplegenomes.RAST.CDS.3888

3. Formate tetrahydrofolate ligase ADP forming, EC 6.3.4.3
   ATP + Formate + 5,6,7,8-Tetrahydrofolate => ADP + Phosphate + 10-Formyltetrahydrofolate  (cytosol)
   Genes: Shewanella_sp._A9_bc55__testmultiplegenomes.RAST.CDS.2315

4. 5 10 Methenyltetrahydrofolate 5 hydrolase decyclizing, EC 3.5.4.9
   H2O + 5,10-Methenyltetrahydrofolate <=> H+ + 10-Formyltetrahydrofolate  (cytosol)
   Genes: Shewanella_sp._A9_bc55__testmultiplegenomes.RAST.CDS.1250

5. 5 methyltetrahydrofolate NADP plus oxidoreductase, EC 1.5.1.20
   NADP+ + 5-Methyltetrahydrofolate <=> H+ + NADPH + 5,10-Methylenetetrahydrofolate  (cytosol)
   Genes: Shewanella_sp._A9_bc55__testmultiplegenomes.RAST.CDS.3566

6. 5 10 methylenetetrahydrofolate NADP plus oxidoreductase, EC 1.5.1.5
   NADP+ + 5,10-Methylenetetrahydrofolate <=> NADPH + 5,10-Methenyltetrahydrofolate  (cytosol)
   Genes: Shewanella_sp._A9_bc55__testmultiplegenomes.RAST.CDS.1250

7. S Aminomethyldihydrolipoylprotein 6S tetrahydrofolate aminomethyltransferase ammonia forming, EC 2.1.2.10
   H2O + 5,10-Methenyltetrahydrofolate <=> H+ + 5-Formyltetrahydrofolate  (cytosol)
   Genes: Shewanella_sp._A9_bc55__testmultiplegenomes.RAST.CDS.4335 or Shewanella_sp._A9_bc55__testmultiplegenomes.RAST.CDS.4413

8. 5 Formyltetrahydrofolate cyclo ligase ADP forming, EC 6.3.3.2
   ATP + 5-Formyltetrahydrofolate => ADP + Phosphate + 5,10-Methenyltetrahydrofolate  (cytosol)
   Genes: Shewanella_sp._A9_bc55__testmultiplegenomes.RAST.CDS.3913

9. R04326, EC 2.1.2.2
   2 H+ + 5,6,7,8-Tetrahydrofolate + N2-Formyl-N1-(5-phospho-D-ribosyl)glycinamide <=> H2O + 5,10-Methenyltetrahydrofolate + N1-(5-Phospho-D-ribosyl)glycinamide  (cytosol)
   Genes: Shewanella_sp._A9_bc55__testmultiplegenomes.RAST.CDS.74

Genes: Shewanella_sp._A9_bc55__testmultiplegenomes.RAST.CDS.758, Shewanella_sp._A9_bc55__testmultiplegenomes.RAST.CDS.2917, Shewanella_sp._A9_bc55__testmultiplegenomes.RAST.CDS.3888, Shewanella_sp._A9_bc55__testmultiplegenomes.RAST.CDS.2315, Shewanella_sp._A9_bc55__testmultiplegenomes.RAST.CDS.1250, Shewanella_sp._A9_bc55__testmultiplegenomes.RAST.CDS.3566, Shewanella_sp._A9_bc55__testmultiplegenomes.RAST.CDS.4335, Shewanella_sp._A9_bc55__testmultiplegenomes.RAST.CDS.4413, Shewanella_sp._A9_bc55__testmultiplegenomes.RAST.CDS.3913, Shewanella_sp._A9_bc55__testmultiplegenomes.RAST.CDS.74